Histidine metabolism in Dialister invisus (metagenomic species pangenome msp_0212)
Subsystem of Gut microbiome atlas model msp_0212, a genome-scale metabolic model of Dialister invisus (metagenomic species pangenome msp_0212). It holds 5 reactions.
The model file names no subsystems; reactions are grouped by the subsystem or pathway that their identifiers have in BiGG, VMH, KEGG or MetaCyc, so a group may be only a fragment of its pathway.

- H2O + 4-Imidazolone-5-propanoate => N-Formimino-L-glutamate in the cytosol. 4-imidazolone-5-propanoate amidohydrolase (EC 3.5.2.7), no gene assigned.
- L-Glutamate + 5-Formiminotetrahydrofolate <=> Tetrahydrofolate + N-Formimino-L-glutamate in the cytosol. 5-Formiminotetrahydrofolate:L-glutamate N-formiminotransferase (EC 2.1.2.5), no gene assigned.
- H2O + L-histidinol-phosphate => Phosphate + H+ + L-Histidinol in the cytosol. L-Histidinol-phosphate phosphohydrolase (EC 3.1.3.15), no gene assigned.
- 2-Oxoglutarate + L-histidinol-phosphate <=> L-Glutamate + imidazole acetol-phosphate in the cytosol. 5-Amino-2-oxopentanoate:2-oxoglutarate aminotransferase (EC 2.6.1.9), no gene assigned.
- H2O + NAD + Imidazole acetaldehyde => NADH + 2 H+ + 4-Imidazoleacetate in the cytosol. Imidazole acetaldehyde:NAD+ oxidoreductase (EC 1.2.1.3), no gene assigned.